One subsystem of Path2Models BMID000000141960, a genome-scale metabolic model of Xanthomonas campestris pv. campestris (strain ATCC 33913 / NCPPB 528 / LMG 568): 1 reaction and 1 gene.
The model assigns no subsystems; reactions are grouped by the KEGG pathway of their KEGG reaction, so a group may be only a fragment of its pathway. Arrows are two-way because the pipeline did not curate directions.

1. delta2-isopentenyl-diphosphate:tRNA isopentenyltransferase, EC 2.5.1.75, 2.5.1.8
   Dimethylallyl diphosphate + polynucleotide ⇌ diphosphate(3-) + tRNA containing 6-isopentenyladenosine  (intracellular)
   Genes: XCC1715
   KEGG R01122

Subsystem: Zeatin biosynthesis